# Triacylglycerol Degradation TG(16:0/18:0/18:0) (SMP0012481, PW013344)

Organism: Arabidopsis thaliana
Category: Metabolite Pathway / Metabolic

## Summary
In higher plants, the primary seed storage reserve is triacylglycerol rather than carbohydrates. Thus, triacylglycerol degradation is an important pathway from which plants obtain energy for growth. First, triacylglycerol lipase, an enzyme localized to the oil body (storage vacuole) membrane, catalyzes the conversion of a triglyceride into a 1,2-diglyceride. Second, the predicted enzyme diglyceride lipase (coloured orange in the image) is theorized to catalyze the conversion of a 1,2-diglyceride iinto a 2-acylglycerol. Third, a 2-acylglycerol is spontaneously converted into a 1-monoglyceride. Fourth, acylhydrolase catalyzes the conversion of a 1-monoglyceride into glycerol. Fifth, glycerol kinase catalyzes the conversion of glycerol into glycerol 3-phosphate. Sixth, glycerol-3-phosphate dehydrogenase (coloured dark green in the image), localized to the mitochondrial inner membrane, catalyzes the conversion of glycerol 3-phosphate into glycerone phosphate.

## Steps
1. Water + TG(16:0/18:0/18:0)[iso3] => Stearic acid + Hydrogen Ion + DG(16:0/18:0/0:0); enzyme: triacylglycerol lipase (SDP1); EC 3.1.1.3
2. Water + DG(16:0/18:0/0:0) => Palmitic acid + Hydrogen Ion + MG(0:0/18:0/0:0); enzyme: diglyceride lipase (?); EC 3.1.1.34/3.1.1.79
3. MG(0:0/18:0/0:0) => MG(18:0/0:0/0:0); spontaneous
4. Water + MG(18:0/0:0/0:0) => Glycerol + Stearic acid + Hydrogen Ion; enzyme: acylhydrolase (DSEL); EC 3.1.1.23
5. Glycerol + Adenosine triphosphate <=> Adenosine diphosphate + Hydrogen Ion + Glycerol 3-phosphate; enzyme: glycerol kinase (NHO1); EC 2.7.1.30
6. Transport: Glycerol 3-phosphate [Cytosol] => Glycerol 3-phosphate [Mitochondrial Inner Membrane]; transporter: glycerol 3-phosphate transporter (?)
7. Glycerol 3-phosphate + an electron-transfer quinone => Glycerone phosphate + electron-transfer quinol; enzyme: glycerol-3-phosphate dehydrogenase (SDP6); EC 1.1.5.3

## Linked pathways
diacylglycerol and triacylglycerol biosynthesis via TG(16:0/18:0/18:0)[iso3]

## Proteins
glycerol kinase (NHO1, Q9M8L4); acylhydrolase (DSEL, O49523); glycerol 3-phosphate transporter (?, Z0Z000); glycerol-3-phosphate dehydrogenase (SDP6, Q9SS48); diglyceride lipase (?, Z0Z000); triacylglycerol lipase (SDP1, Q9LZA6)

## Metabolites
Adenosine diphosphate; Adenosine triphosphate; DG(16:0/18:0/0:0); Glycerol; Glycerol 3-phosphate; Glycerone phosphate; Hydrogen Ion; MG(0:0/18:0/0:0); MG(18:0/0:0/0:0); Palmitic acid; Stearic acid; TG(16:0/18:0/18:0)[iso3]; Water; an electron-transfer quinone; electron-transfer quinol

## References
PMID 22303259, PMID 21477884, PMID 14756771, PMID 12586344, PMID 11130712, PMID 27862469, PMID 11130713